SRR9205571.asm1 (Gibbons-Lab/2021_microbiome_course_data): Cell Envelope Biosynthesis
Organism: an organism or community that the file does not name
44 reactions and 29 genes.
The model file names no subsystems; reactions are grouped by the subsystem or pathway that their identifiers have in BiGG, VMH, KEGG or MetaCyc, so a group may be only a fragment of its pathway.

1. 3-hydroxyacyl-[acyl-carrier-protein] dehydratase (n-C8:0) (3HAD80), EC 2.3.1.-, 2.3.1.85, 2.3.1.86, 4.2.1.58, 4.2.1.59, 4.2.1.61
   (R)-3-Hydroxyoctanoyl-[acyl-carrier protein] -> H2O + Trans-Oct-2-enoyl-[acyl-carrier protein]  (cytosol)
   Genes: k141_38_89

2. Enoyl-[acyl-carrier-protein] reductase (NADH) (n-C8:0) (EAR80x), EC 2.3.1.-
   H+ + Nicotinamide adenine dinucleotide - reduced + Trans-Oct-2-enoyl-[acyl-carrier protein] -> Nicotinamide adenine dinucleotide + Octanoyl-ACP (n-C8:0ACP)  (cytosol)
   Genes: k141_76_2

3. Fatty-acyl-ACP hydrolase (FA80ACPHi), EC 3.1.2.21
   H2O + Octanoyl-ACP (n-C8:0ACP) -> Acyl carrier protein + H+ + Octanoate (n-C8:0)  (cytosol)

4. Acyl-[acyl-carrier-protein] synthetase  (n-C14:1) (AACPS2), EC 6.2.1.20
   Acyl carrier protein + ATP + Tetradecenoate (n-C14:1) -> AMP + Diphosphate + Cis-tetradec-7-enoyl-[acyl-carrier protein] (n-C14:1)  (cytosol)
   Genes: k141_34_380 or k141_47_159 or (k141_34_380 and k141_61_88)

5. Acyl-[acyl-carrier-protein] synthetase  (n-C16:1) (AACPS4)
   Acyl carrier protein + ATP + Hexadecenoate (n-C16:1) -> AMP + Cis-hexadec-9-enoyl-[acyl-carrier protein] (n-C16:1) + Diphosphate  (cytosol)
   Genes: k141_34_380 or k141_47_159 or (k141_34_380 and k141_61_88)

6. Acyl-[acyl-carrier-protein] synthetase  (n-C12:0) (AACPS7), EC 6.2.1.
   Acyl carrier protein + ATP + Dodecanoate (n-C12:0) -> AMP + Dodecanoyl-ACP (n-C12:0ACP) + Diphosphate  (cytosol)
   Genes: k141_34_380 or k141_47_159 or (k141_34_380 and k141_61_88)

7. Acyl-[acyl-carrier-protein] synthetase  (n-C8:0) (AACPS9), EC 6.2.1.
   Acyl carrier protein + ATP + Octanoate (n-C8:0) -> AMP + Octanoyl-ACP (n-C8:0ACP) + Diphosphate  (cytosol)
   Genes: k141_34_380 or k141_47_159 or (k141_34_380 and k141_61_88)

8. D-alanine-D-alanine ligase (reversible) (ALAALAr), EC 6.3.2.4
   2 D-Alanine + ATP <-> ADP + D-Alanyl-D-alanine + H+ + Phosphate  (cytosol)
   Genes: k141_23_93

9. UDP-N-acetylmuramoyl-L-alanyl-D-glutamyl-meso-2,6-diaminopimeloyl-D-alanyl-D-alanine synthetase (UGMDDS), EC 6.3.2.10
   D-Alanyl-D-alanine + ATP + UDP-N-acetylmuramoyl-L-alanyl-D-gamma-glutamyl-meso-2,6-diaminopimelate -> ADP + H+ + Phosphate + UDP-N-acetylmuramoyl-L-alanyl-D-glutamyl-meso-2,6-diaminopimeloyl-D-alanyl-D-alanine  (cytosol)
   Genes: k141_23_56

10. Phospho-N-acetylmuramoyl-pentapeptide-transferase (meso-2,6-diaminopimelate) (PAPPT3), EC 2.7.8.13
   Undecaprenyl phosphate + UDP-N-acetylmuramoyl-L-alanyl-D-glutamyl-meso-2,6-diaminopimeloyl-D-alanyl-D-alanine -> Undecaprenyl-diphospho-N-acetylmuramoyl-L-alanyl-D-glutamyl-meso-2,6-diaminopimeloyl-D-alanyl-D-alanine + UMP  (cytosol)
   Genes: k141_34_488

11. UDP-N-acetylglucosamine-N-acetylmuramyl-(pentapeptide)pyrophosphoryl-undecaprenol N-acetylglucosamine transferase (UAGPT3), EC 2.4.1.227
   UDP-N-acetyl-D-glucosamine + Undecaprenyl-diphospho-N-acetylmuramoyl-L-alanyl-D-glutamyl-meso-2,6-diaminopimeloyl-D-alanyl-D-alanine -> H+ + Undecaprenyl-diphospho-N-acetylmuramoyl-(N-acetylglucosamine)-L-ala-D-glu-meso-2,6-diaminopimeloyl-D-ala-D-ala + UDP  (cytosol)
   Genes: k141_34_485

12. Fatty-acid-CoA ligase (decanoate transport via vectoral Co-A coupling) (FACOAL100t2pp)
   ATP [cytosol] + Coenzyme A [cytosol] + Decanoate (n-C10:0) [periplasm] + H+ [periplasm] -> AMP [cytosol] + Decanoyl-CoA (n-C10:0CoA) [cytosol] + H+ [cytosol] + Diphosphate [cytosol]
   Genes: k141_23_155 or k141_47_159 or k141_57_31 or k141_62_12

13. Fatty-acid-CoA thioesterase (decanoate) (FACOAE100), EC 3.1.2.2
   Decanoyl-CoA (n-C10:0CoA) + H2O -> Coenzyme A + Decanoate (n-C10:0) + H+  (cytosol)

14. Fatty-acid-CoA ligase (dodecanoate transport via vectoral Co-A coupling) (FACOAL120t2pp)
   ATP [cytosol] + Coenzyme A [cytosol] + Dodecanoate (n-C12:0) [periplasm] + H+ [periplasm] -> AMP [cytosol] + Dodecanoyl-CoA (n-C12:0CoA) [cytosol] + H+ [cytosol] + Diphosphate [cytosol]
   Genes: k141_23_155 or k141_47_159 or k141_57_31 or k141_62_12

15. Fatty-acid-CoA thioesterase (dodecanoate) (FACOAE120), EC 3.1.2.2
   Dodecanoyl-CoA (n-C12:0CoA) + H2O -> Coenzyme A + Dodecanoate (n-C12:0) + H+  (cytosol)

16. Fatty-acid-CoA ligase (tetradecanoate transport via vectoral Co-A coupling) (FACOAL140t2pp)
   ATP [cytosol] + Coenzyme A [cytosol] + H+ [periplasm] + Tetradecanoate (n-C14:0) [periplasm] -> AMP [cytosol] + H+ [cytosol] + Diphosphate [cytosol] + Tetradecanoyl-CoA (n-C14:0CoA) [cytosol]
   Genes: k141_23_155 or k141_47_159 or k141_57_31 or k141_62_12

17. Fatty-acid-CoA thioesterase (tetradecanoate) (FACOAE140), EC 3.1.2.2
   H2O + Tetradecanoyl-CoA (n-C14:0CoA) -> Coenzyme A + H+ + Tetradecanoate (n-C14:0)  (cytosol)

18. Fatty-acid-CoA ligase (tetradecenoate transport via vectoral Co-A coupling) (FACOAL141t2pp)
   ATP [cytosol] + Coenzyme A [cytosol] + H+ [periplasm] + Tetradecenoate (n-C14:1) [periplasm] -> AMP [cytosol] + H+ [cytosol] + Diphosphate [cytosol] + Tetradecenoyl-CoA (n-C14:1CoA) [cytosol]
   Genes: k141_23_155 or k141_47_159 or k141_57_31 or k141_62_12

19. Fatty-acid-CoA thioesterase (tetradecenoate) (FACOAE141)
   H2O + Tetradecenoyl-CoA (n-C14:1CoA) -> Coenzyme A + H+ + Tetradecenoate (n-C14:1)  (cytosol)

20. Fatty-acid-CoA ligase (hexadecanoate transport via vectoral Co-A coupling) (FACOAL160t2pp)
   ATP [cytosol] + Coenzyme A [cytosol] + H+ [periplasm] + Hexadecanoate (n-C16:0) [periplasm] -> AMP [cytosol] + H+ [cytosol] + Palmitoyl-CoA (n-C16:0CoA) [cytosol] + Diphosphate [cytosol]
   Genes: k141_23_155 or k141_47_159 or k141_57_31 or k141_62_12

21. Fatty-acid-CoA thioesterase (hexadecanoate) (FACOAE160), EC 3.1.2.2, 3.1.2.22
   H2O + Palmitoyl-CoA (n-C16:0CoA) -> Coenzyme A + H+ + Hexadecanoate (n-C16:0)  (cytosol)

22. Fatty-acid-CoA ligase (hexadecenoate transport via vectoral Co-A coupling) (FACOAL161t2pp)
   ATP [cytosol] + Coenzyme A [cytosol] + H+ [periplasm] + Hexadecenoate (n-C16:1) [periplasm] -> AMP [cytosol] + H+ [cytosol] + Hexadecenoyl-CoA (n-C16:1CoA) [cytosol] + Diphosphate [cytosol]
   Genes: k141_23_155 or k141_47_159 or k141_57_31 or k141_62_12

23. Fatty-acid-CoA thioesterase (hexadecenoate) (FACOAE161)
   H2O + Hexadecenoyl-CoA (n-C16:1CoA) -> Coenzyme A + H+ + Hexadecenoate (n-C16:1)  (cytosol)

24. Fatty-acid-CoA ligase (octadecanoate transport via vectoral Co-A coupling) (FACOAL180t2pp)
   ATP [cytosol] + Coenzyme A [cytosol] + H+ [periplasm] + Octadecanoate (n-C18:0) [periplasm] -> AMP [cytosol] + H+ [cytosol] + Diphosphate [cytosol] + Stearoyl-CoA (n-C18:0CoA) [cytosol]
   Genes: k141_23_155 or k141_47_159 or k141_57_31 or k141_62_12

25. Fatty-acid-CoA ligase (octadecenoate transport via vectoral Co-A coupling) (FACOAL181t2pp)
   ATP [cytosol] + Coenzyme A [cytosol] + H+ [periplasm] + Octadecenoate (n-C18:1) [periplasm] -> AMP [cytosol] + H+ [cytosol] + Octadecenoyl-CoA (n-C18:1CoA) [cytosol] + Diphosphate [cytosol]
   Genes: k141_23_155 or k141_47_159 or k141_57_31 or k141_62_12

26. Fatty-acid-CoA thioesterase (octadecenoate) (FACOAE181)
   H2O + Octadecenoyl-CoA (n-C18:1CoA) -> Coenzyme A + H+ + Octadecenoate (n-C18:1)  (cytosol)

27. Fatty-acid-CoA ligase (hexanoate transport via vectoral Co-A coupling) (FACOAL60t2pp)
   ATP [cytosol] + Coenzyme A [cytosol] + H+ [periplasm] + Hexanoate (n-C6:0) [periplasm] -> AMP [cytosol] + H+ [cytosol] + Hexanoyl-CoA (n-C6:0CoA) [cytosol] + Diphosphate [cytosol]
   Genes: k141_23_155 or k141_47_159 or k141_57_31 or k141_62_12

28. Fatty-acid-CoA thioesterase (hexanoate) (FACOAE60)
   H2O + Hexanoyl-CoA (n-C6:0CoA) -> Coenzyme A + H+ + Hexanoate (n-C6:0)  (cytosol)

29. Fatty-acid-CoA ligase (octanoate transport via vectoral Co-A coupling) (FACOAL80t2pp)
   ATP [cytosol] + Coenzyme A [cytosol] + H+ [periplasm] + Octanoate (n-C8:0) [periplasm] -> AMP [cytosol] + H+ [cytosol] + Octanoyl-CoA (n-C8:0CoA) [cytosol] + Diphosphate [cytosol]
   Genes: k141_23_155 or k141_47_159 or k141_57_31 or k141_62_12

30. Glucosamine-1-phosphate N-acetyltransferase (G1PACT), EC 2.3.1.157, 2.3.1.4
   Acetyl-CoA + D-Glucosamine 1-phosphate -> N-Acetyl-D-glucosamine 1-phosphate + Coenzyme A + H+  (cytosol)
   Genes: k141_76_68

31. UDP-N-acetylglucosamine diphosphorylase (UAGDP), EC 2.7.7.23
   N-Acetyl-D-glucosamine 1-phosphate + H+ + UTP -> Diphosphate + UDP-N-acetyl-D-glucosamine  (cytosol)
   Genes: k141_76_68

32. UDP-N-acetylglucosamine 1-carboxyvinyltransferase (UAGCVT), EC 2.5.1.7
   Phosphoenolpyruvate + UDP-N-acetyl-D-glucosamine -> Phosphate + UDP-N-acetyl-3-O-(1-carboxyvinyl)-D-glucosamine  (cytosol)
   Genes: k141_70_21

33. UDP-N-acetylenolpyruvoylglucosamine reductase (UAPGR), EC 1.3.1.98
   H+ + Nicotinamide adenine dinucleotide phosphate - reduced + UDP-N-acetyl-3-O-(1-carboxyvinyl)-D-glucosamine -> Nicotinamide adenine dinucleotide phosphate + UDP-N-acetylmuramate  (cytosol)
   Genes: k141_77_57

34. UDP-N-acetylmuramoyl-L-alanine synthetase (UAMAS), EC 6.3.2.8
   L-Alanine + ATP + UDP-N-acetylmuramate -> ADP + H+ + Phosphate + UDP-N-acetylmuramoyl-L-alanine  (cytosol)
   Genes: k141_34_484 or k141_34_487

35. UDP-N-acetylmuramoyl-L-alanyl-D-glutamate synthetase (UAMAGS), EC 6.3.2.9
   ATP + D-Glutamate + UDP-N-acetylmuramoyl-L-alanine -> ADP + H+ + Phosphate + UDP-N-acetylmuramoyl-L-alanyl-D-glutamate  (cytosol)
   Genes: k141_34_487

36. UDP-N-acetylmuramoyl-L-alanyl-D-glutamyl-meso-2,6-diaminopimelate synthetase (UAAGDS), EC 6.3.2.13
   Meso-2,6-Diaminoheptanedioate + ATP + UDP-N-acetylmuramoyl-L-alanyl-D-glutamate -> ADP + H+ + Phosphate + UDP-N-acetylmuramoyl-L-alanyl-D-gamma-glutamyl-meso-2,6-diaminopimelate  (cytosol)
   Genes: k141_34_489

37. UTP-glucose-1-phosphate uridylyltransferase (irreversible) (GALUi), EC 2.7.7.64, 2.7.7.9
   D-Glucose 1-phosphate + H+ + UTP -> Diphosphate + UDPglucose  (cytosol)
   Genes: k141_70_3 or k141_76_68

38. Glutamine-fructose-6-phosphate transaminase (GF6PTA), EC 2.6.1.16
   D-Fructose 6-phosphate + L-Glutamine -> D-Glucosamine 6-phosphate + L-Glutamate  (cytosol)
   Genes: k141_103_167

39. Phosphoglucosamine mutase (PGAMT), EC 5.4.2.10
   D-Glucosamine 1-phosphate <-> D-Glucosamine 6-phosphate  (cytosol)
   Genes: k141_25_100 or k141_97_5

40. Glutamate racemase (GLUR), EC 5.1.1.3
   D-Glutamate <-> L-Glutamate  (cytosol)
   Genes: k141_23_103

41. Mannose-1-phosphate guanylyltransferase (GDP) (MAN1PT2), EC 2.7.7.22
   GDP + H+ + D-Mannose 1-phosphate -> GDP-D-mannose + Phosphate  (cytosol)
   Genes: k141_62_11 or k141_76_68 or k141_94_25

42. Myo-inositol 1-phosphatase (MI1PP), EC 3.1.3.25
   H2O + 1D-myo-Inositol 1-phosphate -> Myo-Inositol + Phosphate  (cytosol)
   Genes: k141_62_45 or k141_77_31

43. Undecaprenyl-diphosphatase (UDCPDP)
   H2O + Undecaprenyl diphosphate -> H+ + Phosphate + Undecaprenyl phosphate  (cytosol)
   Genes: k141_34_247 or k141_78_23

44. Undecaprenyl-diphosphatase (periplasm) (UDCPDPex)
   H2O + Undecaprenyl diphosphate -> H+ + Phosphate + Undecaprenyl phosphate  (extracellular space)
   Genes: k141_34_247

Genes: k141_38_89, k141_34_380, k141_47_159, k141_61_88, k141_23_93, k141_76_2, k141_23_155, k141_57_31, k141_62_12, k141_76_68, k141_70_3, k141_103_167, k141_23_103, k141_62_11, k141_94_25, k141_62_45, k141_77_31, k141_34_488, k141_25_100, k141_97_5, k141_34_489, k141_70_21, k141_34_485, k141_34_487, k141_34_484, k141_77_57, k141_34_247, k141_78_23, k141_23_56